Tyrosine metabolism in Bifidobacteriaceae bacterium NR017
Subsystem of 2021361.5 (emmamglass/bacterialvaginosis_interactions), a genome-scale metabolic model of Bifidobacteriaceae bacterium NR017. It holds 4 reactions and 4 genes.
The model file names no subsystems; reactions are grouped by the subsystem or pathway that their identifiers have in BiGG, VMH, KEGG or MetaCyc, so a group may be only a fragment of its pathway.
Gene identifiers with a prefix, such as mtv:RVBD_0781, appear to be sequence matches in KEGG and can belong to other species.

1. 3,4-Dihydroxy-L-Phenylalanine:Oxygen 4,5-Oxidoreductase (Recyclizing) (rxn01494_c), EC 1.13.11.-, 1.13.11.29
   O2 + L-Dopa -> 4-(L-Alanin-3-yl)-2-hydroxy-cis,cis-muconate 6-semialdehyde + H+  (cytosol)
   Genes: mtv:RVBD_0781

2. 3-Fumarylpyruvate Fumarylhydrolase (rxn00801_c), EC 3.7.1.-, 3.7.1.20, 3.7.1.5
   3-Fumarylpyruvate + H2O -> Pyruvate + H+ + Fumarate  (cytosol)
   Genes: gur:Gura_3666

3. 3-(4-Hydroxyphenyl)pyruvate keto-enol-isomerase (rxn02397_c), EC 5.3.2.1
   p-hydroxyphenylpyruvate -> 4-Hydroxy-enol-phenylpyruvate  (cytosol)
   Genes: pmf:P9303_17651

4. 3,4-Dihydroxyphenylglycolaldehyde Reductase (rxn38318_c), EC 1.1.1.1
   3,4-Dihydroxymandelaldehyde + NADH + H+ <-> 3,4-Dihydroxyphenylethyleneglycol + NAD  (cytosol)
   Genes: gva:HMPREF0424_0254

Genes: mtv:RVBD_0781, gur:Gura_3666, pmf:P9303_17651, gva:HMPREF0424_0254